Citric Acid Cycle in an organism or community that the file does not name
Subsystem of target_model_Cluster25_nrps_ladderane_arylpolyene (kaist-sbml/gem), a genome-scale metabolic model of an organism or community that the file does not name. It holds 10 reactions and 23 genes.

1. fumarase, EC 4.2.1.2
   Fumarate + H2O ⇌ L-Malate  (cytoplasm)
   Genes: SAP1_RS16740 or SAP1_RS07070

2. malate dehydrogenase, EC 1.1.1.299, 1.1.1.37
   NAD+ + L-Malate ⇌ Oxaloacetate + NADH + H+  (cytoplasm)
   Genes: SAP1_RS17835

3. citrate synthase, EC 2.3.3.1, 2.3.3.16, 2.3.3.3
   Oxaloacetate + H2O + Acetyl-CoA → Citrate + H+ + CoA  (cytoplasm)
   Genes: SAP1_RS27575 or SAP1_RS12705 or SAP1_RS27575 or SAP1_RS12705 or SAP1_RS20015

4. aconitase (half-reaction A, Citrate hydro-lyase), EC 4.2.1.3
   Citrate ⇌ cis-Aconitate + H2O  (cytoplasm)
   Genes: SAP1_RS11870

5. aconitase (half-reaction B, Isocitrate hydro-lyase), EC 4.2.1.3
   cis-Aconitate + H2O ⇌ Isocitrate  (cytoplasm)
   Genes: SAP1_RS11870

6. isocitrate dehydrogenase (NADP), EC 1.1.1.42
   NADP+ + Isocitrate ⇌ 2-Oxoglutarate + CO2 + NADPH  (cytoplasm)
   Genes: SAP1_RS37165

7. 2-Oxogluterate dehydrogenase, EC 1.2.1.52, 1.2.4.2, 1.8.1.4
   2-Oxoglutarate + CoA + NAD+ → NADH + CO2 + Succinyl-CoA  (cytoplasm)
   Genes: (SAP1_RS31105 and SAP1_RS15505) or (SAP1_RS03860 and SAP1_RS37835 and SAP1_RS31105) or SAP1_RS17345 or SAP1_RS31110 or SAP1_RS03860 or SAP1_RS11350

8. succinyl-CoA synthetase (ADP-forming), EC 6.2.1.5
   ATP + CoA + Succinate ⇌ ADP + Phosphate + Succinyl-CoA  (cytoplasm)
   Genes: (SAP1_RS17910 and SAP1_RS09625 and SAP1_RS17905 and SAP1_RS09620) or (SAP1_RS17910 and SAP1_RS09625 and SAP1_RS17905 and SAP1_RS09620)

9. 2-Oxogluterate dehydrogenase (NADP via ferredoxin)
   2-Oxoglutarate + CoA + NADP+ → CO2 + Succinyl-CoA + NADPH  (cytoplasm)
   Genes: (SAP1_RS25240 and SAP1_RS25245) or (SAP1_RS08030 and SAP1_RS25240 and SAP1_RS25245)

10. Citrate lyase, EC 4.1.3.6
   Citrate → Oxaloacetate + Acetate  (cytoplasm)
   Genes: SAP1_RS31910

Genes: SAP1_RS11870, SAP1_RS31105, SAP1_RS15505, SAP1_RS03860, SAP1_RS37835, SAP1_RS17345, SAP1_RS31110, SAP1_RS11350, SAP1_RS25240, SAP1_RS25245, SAP1_RS08030, SAP1_RS31910, SAP1_RS27575, SAP1_RS12705, SAP1_RS20015, SAP1_RS16740, SAP1_RS07070, SAP1_RS37165, SAP1_RS17835, SAP1_RS17910, SAP1_RS09625, SAP1_RS17905, SAP1_RS09620